Pentose phosphate pathway in an organism or community that the file does not name
Subsystem of BR_RA (itsamit/BovineGut), a genome-scale metabolic model of an organism or community that the file does not name. It holds 18 reactions and 24 genes.
The model file names no subsystems; reactions are grouped by the subsystem or pathway that their identifiers have in BiGG, VMH, KEGG or MetaCyc, so a group may be only a fragment of its pathway.

- ATP + D-Ribose <-> ribose-5-phosphate + ADP + H+ in the c0br. ATP:D-ribose 5-phosphotransferase (EC 2.7.1.15), encoded by fig|6666666.1104739.peg.1462.
- ATP + ribose-5-phosphate <-> AMP + H+ + PRPP in the c0br. ATP D ribose 5 phosphate diphosphotransferase (EC 2.7.6.1), encoded by fig|6666666.1104739.peg.1463 or fig|6666666.1104739.peg.342.
- Glyceraldehyde3-phosphate + Sedoheptulose7-phosphate <-> ribose-5-phosphate + D-Xylulose5-phosphate in the c0br. Sedoheptulose 7 phosphate D glyceraldehyde 3 phosphate glycolaldehyde transferase (EC 2.2.1.1), encoded by fig|6666666.1104739.peg.396.
- D-Ribulose5-phosphate <-> D-Xylulose5-phosphate in the c0br. D-Ribulose-5-phosphate 3-epimerase (EC 5.1.3.1), encoded by fig|6666666.1104739.peg.274 or fig|6666666.1104739.peg.1929.
- Phosphate + D-Xylulose5-phosphate -> H2O + Glyceraldehyde3-phosphate + Acetylphosphate in the c0br. D Xylulose 5 phosphate D glyceraldehyde 3 phosphate lyase adding phosphate acetyl phosphate forming (EC 4.1.2.22, 4.1.2.9), encoded by fig|6666666.1104739.peg.157.
- Sedoheptulose7-phosphate + Glyceraldehyde3-phosphate <-> D-fructose-6-phosphate + D-Erythrose4-phosphate in the c0br. sedoheptulose 7 phosphate D glyceraldehyde 3 phosphate glyceronetransferase (EC 2.2.1.2), encoded by fig|6666666.1104739.peg.395.
- ATP + Glycerate <-> ADP + H+ + 2-Phospho-D-glycerate in the c0br. ATP R glycerate 2 phosphotransferase (EC 2.7.1.-, 2.7.1.165, 2.7.1.31), encoded by fig|6666666.1104739.peg.9.
- deoxyribose-5-phosphate + ADP + H+ <-> Thyminose + ATP in the c0br. Deoxyribokinase (EC 2.7.1.15), encoded by fig|6666666.1104739.peg.1462.
- NADP + beta-D-Glucose 6-phosphate <-> NADPH + H+ + 6-phospho-D-glucono-1-5-lactone in the c0br. beta-D-Glucose-6-phosphate:NADP+ 1-oxoreductase (EC 1.1.1.49), encoded by fig|6666666.1104739.peg.96.
- 6-phospho-D-glucono-1-5-lactone + H2O -> H+ + 6-Phospho-D-gluconate in the c0br. 6-Phospho-D-glucono-1,5-lactone lactonohydrolase (EC 3.1.1.31), encoded by fig|6666666.1104739.peg.94.
- NADP + 6-Phospho-D-gluconate -> NADPH + CO2 + D-Ribulose5-phosphate in the c0br. 6-Phospho-D-gluconate:NADP+ 2-oxidoreductase (decarboxylating) (EC 1.1.1.351, 1.1.1.44), encoded by fig|6666666.1104739.peg.93.
- 2-Keto-3-deoxy-6-phosphogluconate <-> Pyruvate + Glyceraldehyde3-phosphate in the c0ra. 2 dehydro 3 deoxy D gluconate 6 phosphate D glyceraldehyde 3 phosphate lyase (EC 4.1.2.-, 4.1.2.14), encoded by (fig|6666666.1104744.peg.206 or fig|6666666.1104744.peg.2355) and (fig|6666666.1104744.peg.206 or fig|6666666.1104744.peg.2355).
- Glyceraldehyde3-phosphate + Sedoheptulose7-phosphate <-> D-fructose-6-phosphate + D-Erythrose4-phosphate in the c0ra. sedoheptulose 7 phosphate D glyceraldehyde 3 phosphate glyceronetransferase (EC 2.2.1.2), encoded by fig|6666666.1104744.peg.1749.
- Glyceraldehyde3-phosphate + Sedoheptulose7-phosphate <-> ribose-5-phosphate + D-Xylulose5-phosphate in the c0ra. Sedoheptulose 7 phosphate D glyceraldehyde 3 phosphate glycolaldehyde transferase (EC 2.2.1.1), encoded by fig|6666666.1104744.peg.2145 or fig|6666666.1104744.peg.2146.
- ATP + ribose-5-phosphate <-> AMP + H+ + PRPP in the c0ra. ATP D ribose 5 phosphate diphosphotransferase (EC 2.7.6.1), encoded by fig|6666666.1104744.peg.1936 or fig|6666666.1104744.peg.2849.
- D-Ribulose5-phosphate <-> D-Xylulose5-phosphate in the c0ra. D-Ribulose-5-phosphate 3-epimerase (EC 5.1.3.1), encoded by fig|6666666.1104744.peg.3192 or fig|6666666.1104744.peg.436 or fig|6666666.1104744.peg.4167.
- ATP + Glycerate <-> ADP + H+ + 2-Phospho-D-glycerate in the c0ra. ATP R glycerate 2 phosphotransferase (EC 2.7.1.-, 2.7.1.165, 2.7.1.31), encoded by fig|6666666.1104744.peg.3453.
- GLCN + ATP <-> 6-Phospho-D-gluconate + ADP + H+ in the c0ra. ATP:D-Gluconate 6-phosphotransferase (EC 2.7.1.12), encoded by fig|6666666.1104744.peg.1377 or fig|6666666.1104744.peg.1377.